pfal_PDHapi_KO (Chenmengpin/computational-biology): Phospholipid Biosynthesis
Organism: Plasmodium falciparum 3D7
5 reactions and 3 genes.

1. phosphatidicacidphosphatase(C16:0,C20:4)
   phosphatidicacid(plasmodium,C16:0,C20:4) + H2O -> diacylglycerol(plasmodium,C16:0,C20:4) + Phosphate  (cytosol)
   Genes: PF3D7_0303200 or PAP2

2. cholinephosphotransferase(C16:0,C20:4)
   CDPcholine + diacylglycerol(plasmodium,C16:0,C20:4) -> phosphatidylcholine(plasmodium,C16:0,C20:4) + CMP + H+  (cytosol)
   Genes: CEPT

3. phosphatidicacidphosphatase(C20:4,C20:4)
   phosphatidicacid(plasmodium,C20:4,C20:4) + H2O -> diacylglycerol(plasmodium,C20:4,C20:4) + Phosphate  (cytosol)
   Genes: PF3D7_0303200 or PAP2

4. ethanolaminephosphotransferase(C20:4,C20:4)
   CDPethanolamine + diacylglycerol(plasmodium,C20:4,C20:4) -> phosphatidylethanolamine(plasmodium,C20:4,C20:4) + CMP + H+  (cytosol)
   Genes: CEPT

5. Phosphatidylglycerolphosphatephosphatase
   H2O + phosphatidylglycerophsophate(plasmodium) -> phosphatidylglycerol(plasmodium) + Phosphate  (cytosol)

Genes: PF3D7_0303200, PAP2, CEPT